A KEGG organism pathway
Organism: Methylorubrum thiocyanatum JCM 10893
The steps and any description are KEGG's general ones. This genome's genes are matched to them by orthology.
Only part of this genome's gene assignments is listed here.

Reaction sequence 1 (genes listed for only part of it):
Step 1: D-Fructose 6-phosphate => D-Glucosamine 6-phosphate. Reaction R00768.
Step 2: D-Glucosamine 6-phosphate => alpha-D-Glucosamine 1-phosphate. Reaction R02060.
Step 3: alpha-D-Glucosamine 1-phosphate => N-Acetyl-alpha-D-glucosamine 1-phosphate. Acetyl-CoA + alpha-D-Glucosamine 1-phosphate <=> CoA + N-Acetyl-alpha-D-glucosamine 1-phosphate (R05332, EC 2.3.1.157). Catalysed by bifunctional UDP-N-acetylglucosamine pyrophosphorylase / glucosamine-1-phosphate N-acetyltransferase: glmU (JCM10893A_49100).
Step 4: N-Acetyl-alpha-D-glucosamine 1-phosphate => UDP-N-acetyl-alpha-D-glucosamine. UTP + N-Acetyl-alpha-D-glucosamine 1-phosphate <=> Diphosphate + UDP-N-acetyl-alpha-D-glucosamine (R00416, EC 2.7.7.23). Catalysed by bifunctional UDP-N-acetylglucosamine pyrophosphorylase / glucosamine-1-phosphate N-acetyltransferase: glmU.

Further reactions:
D-Glucose 1-phosphate => CDP-glucose. CTP + D-Glucose 1-phosphate <=> Diphosphate + CDP-glucose (R00956, EC 2.7.7.33). Catalysed by glucose-1-phosphate cytidylyltransferase: rfbF (JCM10893A_33250).
UDP-glucuronate <=> UDP-D-galacturonate (R01385, EC 5.1.3.6). Catalysed by UDP-glucuronate 4-epimerase: JCM10893A_07450.
UDP-glucose <=> UDP-alpha-D-galactose (R00291, EC 5.1.3.2). Catalysed by UDP-glucose 4-epimerase: galE (JCM10893A_04960).

The pathway described above: Biosynthesis of nucleotide sugars - Methylorubrum thiocyanatum JCM 10893
KEGG pathway mthc01250
Class: Pathway map

Modules complete in this genome:
UDP-GlcNAc biosynthesis, prokaryotes, Fru-6P => UDP-GlcNAc (M00909)
UDP-MurNAc biosynthesis, Fru-6P => UDP-MurNAc (M00995)
UDP-GlcA/GalA biosynthesis, UDP-Glc => UDP-GlcA => UDP-GalA (M00999)
